A KEGG organism pathway
Organism: Pseudoalteromonas sp. R3 (Prokaryotes > Bacteria > other Gammaproteobacteria > Pseudoalteromonas)
Derived from the reference map by orthology, which does not show that the pathway is active here.

Reaction sequence 1
1. L-Glutamate => L-Glutamyl-tRNA(Glu). tRNA(Glu) + L-Glutamate + ATP <=> L-Glutamyl-tRNA(Glu) + Diphosphate + AMP (R05578, EC 6.1.1.17). Catalysed by glutamyl-tRNA synthetase: ELR70_07765.
2. L-Glutamyl-tRNA(Glu) => (S)-4-Amino-5-oxopentanoate. L-Glutamyl-tRNA(Glu) + NADPH + H+ <=> (S)-4-Amino-5-oxopentanoate + tRNA(Glu) + NADP+ (R04109, EC 1.2.1.70). Catalysed by glutamyl-tRNA reductase: ELR70_09145.
3. (S)-4-Amino-5-oxopentanoate => 5-Aminolevulinate. 5-Aminolevulinate <=> (S)-4-Amino-5-oxopentanoate (R02272, EC 5.4.3.8). Catalysed by glutamate-1-semialdehyde 2,1-aminomutase: hemL (ELR70_08645).
4. 5-Aminolevulinate => Porphobilinogen. 2 5-Aminolevulinate <=> Porphobilinogen + 2 H2O (R00036, EC 4.2.1.24). Catalysed by porphobilinogen synthase: hemB (ELR70_24025).
5. Porphobilinogen => Hydroxymethylbilane. 4 Porphobilinogen + H2O <=> Hydroxymethylbilane + 4 Ammonia (R00084, EC 2.5.1.61). Catalysed by hydroxymethylbilane synthase: ELR70_05450.
6. Hydroxymethylbilane => Uroporphyrinogen III. Hydroxymethylbilane <=> Uroporphyrinogen III + H2O (R03165, EC 4.2.1.75). Catalysed by uroporphyrinogen III methyltransferase / synthase: ELR70_05455.
7. Uroporphyrinogen III => Coproporphyrinogen III. Uroporphyrinogen III <=> Coproporphyrinogen III + 4 CO2 (R03197, EC 4.1.1.37). Catalysed by uroporphyrinogen decarboxylase: ELR70_23715.
8. Coproporphyrinogen III => Protoporphyrinogen IX. Coproporphyrinogen III + Oxygen <=> Protoporphyrinogen IX + 2 CO2 + 2 H2O (R03220, EC 1.3.3.3). Catalysed by coproporphyrinogen III oxidase: ELR70_05035. Alternatively: Coproporphyrinogen III + 2 S-Adenosyl-L-methionine <=> Protoporphyrinogen IX + 2 CO2 + 2 L-Methionine + 2 5'-Deoxyadenosine (R06895, EC 1.3.98.3). Catalysed by oxygen-independent coproporphyrinogen III oxidase: hemN (ELR70_05770).
9. Protoporphyrinogen IX => Protoporphyrin. Protoporphyrinogen IX + 3 Acceptor <=> Protoporphyrin + 3 Reduced acceptor (R12605, EC 1.3.99.-). Catalysed by protoporphyrinogen IX oxidase: ELR70_08655.
10. Protoporphyrin => Heme. Protoporphyrin + Fe2+ <=> Heme + 2 H+ (R00310, EC 4.98.1.1). Catalysed by protoporphyrin/coproporphyrin ferrochelatase: ELR70_01905.

Reaction sequence 2
1. L-Glutamyl-tRNA(Glu) => (S)-4-Amino-5-oxopentanoate. Reaction R04109 (ELR70_09145), as in step 2 of reaction sequence 1.
2. (S)-4-Amino-5-oxopentanoate => 5-Aminolevulinate. Reaction R02272 (hemL), as in step 3 of reaction sequence 1.
3. 5-Aminolevulinate => Porphobilinogen. Reaction R00036 (hemB), as in step 4 of reaction sequence 1.
4. Porphobilinogen => Hydroxymethylbilane. Reaction R00084 (ELR70_05450), as in step 5 of reaction sequence 1.
5. Hydroxymethylbilane => Uroporphyrinogen III. Reaction R03165 (ELR70_05455), as in step 6 of reaction sequence 1.
6. Uroporphyrinogen III => Precorrin 2. 2 S-Adenosyl-L-methionine + Uroporphyrinogen III <=> 2 S-Adenosyl-L-homocysteine + Precorrin 2 (R03194, EC 2.1.1.107). Catalysed by uroporphyrin-III C-methyltransferase / precorrin-2 dehydrogenase / sirohydrochlorin ferrochelatase: cobA (ELR70_06255); uroporphyrinogen III methyltransferase / synthase: ELR70_05455.
7. Precorrin 2 => Sirohydrochlorin. Precorrin 2 + NAD+ <=> Sirohydrochlorin + NADH + H+ (R03947, EC 1.3.1.76). Catalysed by uroporphyrin-III C-methyltransferase / precorrin-2 dehydrogenase / sirohydrochlorin ferrochelatase: cobA.
8. Sirohydrochlorin => Siroheme. Siroheme + 2 H+ <=> Fe2+ + Sirohydrochlorin (R02864, EC 4.99.1.4). Catalysed by uroporphyrin-III C-methyltransferase / precorrin-2 dehydrogenase / sirohydrochlorin ferrochelatase: cobA.

Reaction sequence 3 (genes listed for only part of it)
1. Cob(II)yrinate a,c diamide => Adenosyl cobyrinate a,c diamide. 2 ATP + 2 Cob(II)yrinate a,c diamide + [Reduced NADPH---hemoprotein reductase] <=> 2 Triphosphate + 2 Adenosyl cobyrinate a,c diamide + [Oxidized NADPH---hemoprotein reductase] (R12184, EC 2.5.1.17). Catalysed by cob(I)alamin adenosyltransferase: cobO (ELR70_08785).
2. Adenosyl cobyrinate a,c diamide => Adenosyl cobyrinate hexaamide. Reaction R05225. No gene is listed for this step.
3. Adenosyl cobyrinate hexaamide => Adenosyl cobinamide. ATP + Adenosyl cobyrinate hexaamide + (R)-1-Aminopropan-2-ol <=> ADP + Orthophosphate + Adenosyl cobinamide (R07302, EC 6.3.1.10). Catalysed by adenosylcobinamide-phosphate synthase: ELR70_22225.
4. Adenosyl cobinamide => Adenosyl cobinamide phosphate. Adenosyl cobinamide + ATP <=> Adenosyl cobinamide phosphate + ADP (R05221, EC 2.7.1.156). Catalysed by adenosylcobinamide kinase / adenosylcobinamide-phosphate guanylyltransferase: ELR70_08775. Alternatively: Adenosyl cobinamide + GTP <=> Adenosyl cobinamide phosphate + GDP (R06558, EC 2.7.1.156). Catalysed by adenosylcobinamide kinase / adenosylcobinamide-phosphate guanylyltransferase: ELR70_08775.
- Alternative to steps 3-4: Adenosyl cobyrinate hexaamide => Adenosyl cobinamide phosphate. Adenosyl cobyrinate hexaamide + D-1-Aminopropan-2-ol O-phosphate + ATP <=> Adenosyl cobinamide phosphate + ADP + Orthophosphate (R06529, EC 6.3.1.10). Catalysed by adenosylcobinamide-phosphate synthase: ELR70_22225.
5. Adenosyl cobinamide phosphate => Adenosine-GDP-cobinamide. Adenosyl cobinamide phosphate + GTP <=> Adenosine-GDP-cobinamide + Diphosphate (R05222, EC 2.7.7.62). Catalysed by adenosylcobinamide kinase / adenosylcobinamide-phosphate guanylyltransferase: ELR70_08775.
6. New starting compound: Dimethylbenzimidazole => N1-(5-Phospho-alpha-D-ribosyl)-5,6-dimethylbenzimidazole. Nicotinate D-ribonucleotide + Dimethylbenzimidazole <=> Nicotinate + N1-(5-Phospho-alpha-D-ribosyl)-5,6-dimethylbenzimidazole + H+ (R04148, EC 2.4.2.21). Catalysed by nicotinate-nucleotide--dimethylbenzimidazole phosphoribosyltransferase: cobT (ELR70_08765).
7. N1-(5-Phospho-alpha-D-ribosyl)-5,6-dimethylbenzimidazole => alpha-Ribazole. N1-(5-Phospho-alpha-D-ribosyl)-5,6-dimethylbenzimidazole + H2O <=> alpha-Ribazole + Orthophosphate (R04594, EC 3.1.3.73). Catalysed by alpha-ribazole phosphatase: ELR70_08750.
8. Adenosine-GDP-cobinamide + alpha-Ribazole => Cobamide coenzyme. Cobamide coenzyme + GMP <=> Adenosine-GDP-cobinamide + alpha-Ribazole (R05223, EC 2.7.8.26). Catalysed by adenosylcobinamide-GDP ribazoletransferase: ELR70_08770.

Further reactions
- Coproporphyrin III => Fe-coproporphyrin III. Fe-coproporphyrin III + 2 H+ <=> Coproporphyrin III + Fe2+ (R11329, EC 4.99.1.9). Catalysed by protoporphyrin/coproporphyrin ferrochelatase: ELR70_01905.
- Cob(I)yrinate a,c diamide => Adenosyl cobyrinate a,c diamide. Cob(I)yrinate a,c diamide + ATP <=> Adenosyl cobyrinate a,c diamide + Triphosphate (R05220, EC 2.5.1.17). Catalysed by cob(I)alamin adenosyltransferase: cobO.
- Uroporphyrinogen I => Coproporphyrinogen I. Uroporphyrinogen I <=> Coproporphyrinogen I + 4 CO2 (R04972, EC 4.1.1.37). Catalysed by uroporphyrinogen decarboxylase: ELR70_23715.
- Fe2+ => Fe3+. Oxygen + 4 Fe2+ + 4 H+ <=> 4 Fe3+ + 2 H2O (R00078, EC 1.16.3.1). Catalysed by bacterioferritin: bfr (ELR70_00460), bfr (ELR70_00465), bfr (ELR70_01155), bfr (ELR70_01160).
- Heme => Heme O. Heme + H2O + trans,trans-Farnesyl diphosphate <=> Heme O + Diphosphate (R07411, EC 2.5.1.141). Catalysed by heme o synthase: ELR70_06400.
- Heme => Biliverdin-IX-delta + Fe2+. Heme + 3 Reduced acceptor + 3 Oxygen <=> Biliverdin-IX-delta + CO + Fe2+ + 3 Acceptor + 3 H2O (R11816, EC 1.14.99.58). Catalysed by heme oxygenase (biliverdin-IX-beta and delta-forming): ELR70_07900; heme oxygenase (biliverdin-IX-beta and delta-forming): ELR70_11295.
- Heme => Biliverdin-IX-beta + Fe2+. Heme + 3 Reduced acceptor + 3 Oxygen <=> Biliverdin-IX-beta + CO + Fe2+ + 3 Acceptor + 3 H2O (R11817, EC 1.14.99.58). Catalysed by heme oxygenase (biliverdin-IX-beta and delta-forming): ELR70_07900; heme oxygenase (biliverdin-IX-beta and delta-forming): ELR70_11295.
- Cob(I)alamin => Cobamide coenzyme. ATP + Cob(I)alamin <=> Triphosphate + Cobamide coenzyme (R01492, EC 2.5.1.17). Catalysed by cob(I)alamin adenosyltransferase: cobO.
- Cobinamide => Adenosyl cobinamide. ATP + Cobinamide <=> Triphosphate + Adenosyl cobinamide (R07268, EC 2.5.1.17). Catalysed by cob(I)alamin adenosyltransferase: cobO.

Other genes on the map
- ELR70_06395: heme

The pathway described above: Porphyrin metabolism - Pseudoalteromonas sp. R3
KEGG pathway psrr00860
Class: Metabolism > Metabolism of cofactors and vitamins

Modules complete in this genome
- Heme biosynthesis, plants and bacteria, glutamate => heme (M00121)
- Siroheme biosynthesis, glutamyl-tRNA => siroheme (M00846)
